Purine metabolism in Methanosarcina barkeri
Subsystem of Methanosarcina_barkeri_str__Fusaro_SEED_model (Waschina/gapseqEval), a genome-scale metabolic model of Methanosarcina barkeri. It holds 36 reactions and 31 genes.
The model file names no subsystems; reactions are grouped by the subsystem or pathway that their identifiers have in BiGG, VMH, KEGG or MetaCyc, so a group may be only a fragment of its pathway.

1. ATP phosphohydrolase (protein-secreting) (rxn00062_c0), EC 3.6.1.15, 3.6.1.3, 3.6.1.5
   H2O + ATP → ADP + Phosphate + H+  (cytosol_0)
   Genes: fig|269797.17.peg.1128

2. ATP:AMP phosphotransferase (rxn00097_c0), EC 2.7.4.3
   ATP + AMP + H+ ⇌ 2 ADP  (cytosol_0)
   Genes: fig|269797.17.peg.125

3. 2 Deoxyguanosine 5 triphosphate oxydized thioredoxin 2 oxidoreductase (rxn05234_c0), EC 1.17.4.2
   GTP + trdrd → H2O + dGTP + trdox  (cytosol_0)
   Genes: fig|269797.17.peg.1232

4. ATP dGDP phosphotransferase (rxn01353_c0), EC 2.7.4.6
   ATP + dGDP ⇌ ADP + dGTP  (cytosol_0)
   Genes: fig|269797.17.peg.4044

5. Adenosine ribohydrolase (rxn00927_c0), EC 3.2.2.1, 3.2.2.7, 3.2.2.8
   H2O + Adenosine ⇌ D-Ribose + Adenine  (cytosol_0)
   Genes: fig|269797.17.peg.3890

6. Adenine aminohydrolase (rxn00926_c0), EC 3.5.4.2
   H2O + H+ + Adenine → NH3 + HYXN  (cytosol_0)
   Genes: fig|269797.17.peg.3999

7. AMP diphosphate phospho D ribosyltransferase (rxn00139_c0), EC 2.4.2.7, 2.4.2.8
   PRPP + Adenine → PPi + AMP + H+  (cytosol_0)
   Genes: fig|269797.17.peg.1922

8. Guanosine 3',5'-cyclic phosphate 5'-nucleotidohydrolase (rxn00920_c0), EC 3.1.4.17, 3.1.4.35
   H2O + cGMP ⇌ H+ + GMP  (cytosol_0)
   Genes: fig|269797.17.peg.1460 or fig|269797.17.peg.3793

9. ATP guanosine 5 phosphotransferase (rxn00914_c0), EC 2.7.1.73
   ATP + Guanosine ⇌ ADP + H+ + GMP  (cytosol_0)
   Genes: fig|269797.17.peg.3455

10. inosine 5 phosphate NADP plus oxidoreductase aminating (rxn00837_c0), EC 1.6.6.8, 1.7.1.7
   2 H+ + GMP + NADPH → NH3 + NADP + IMP  (cytosol_0)
   Genes: unknown gene

11. IMP:L-aspartate ligase (GDP-forming) (rxn00838_c0), EC 6.3.4.4
   GTP + L-Aspartate + IMP → Phosphate + GDP + 2 H+ + Adenylosuccinate  (cytosol_0)
   Genes: fig|269797.17.peg.497

12. N6 1 2 dicarboxyethylAMP AMP lyase fumarate forming (rxn00800_c0), EC 4.3.2.2
   Adenylosuccinate ⇌ AMP + Fumarate  (cytosol_0)
   Genes: fig|269797.17.peg.803 or fig|269797.17.peg.803

13. 1 5 Phosphoribosyl 5 amino 4 N succinocarboxamide imidazole AMP lyase (rxn03136_c0), EC 4.3.2.2
   SAICAR ⇌ H+ + Fumarate + AICAR  (cytosol_0)
   Genes: fig|269797.17.peg.803 or fig|269797.17.peg.803

14. 10 Formyltetrahydrofolate 5 phosphoribosyl 5 amino 4 imidazolecarboxamide formyltransferase (rxn03137_c0), EC 2.1.2.3
   10-Formyltetrahydrofolate + AICAR ⇌ Tetrahydrofolate + FAICAR  (cytosol_0)
   Genes: fig|269797.17.peg.686 and fig|269797.17.peg.686

15. 10 Formyltetrahydrofolate 5 phosphoribosylglycinamide formyltransferase (rxn03004_c0), EC 2.1.2.2
   10-Formyltetrahydrofolate + GAR ⇌ H+ + Tetrahydrofolate + N-Formyl-GAR  (cytosol_0)
   Genes: (fig|269797.17.peg.2758 or fig|269797.17.peg.1534) or (fig|269797.17.peg.1534 or fig|269797.17.peg.2758)

16. 5 Phosphoribosylformylglycinamide L glutamine amido ligase ADP forming (rxn03084_c0), EC 6.3.5.3
   H2O + ATP + L-Glutamine + N-Formyl-GAR → ADP + Phosphate + L-Glutamate + H+ + 5'-Phosphoribosylformylglycinamidine  (cytosol_0)
   Genes: fig|269797.17.peg.647 and fig|269797.17.peg.3280 and fig|269797.17.peg.3281

17. 2 Formamido N1 5 phosphoribosylacetamidine cyclo ligase ADP forming (rxn02937_c0), EC 6.3.3.1
   ATP + 5'-Phosphoribosylformylglycinamidine ⇌ ADP + Phosphate + H+ + AIR  (cytosol_0)
   Genes: fig|269797.17.peg.1032 or fig|269797.17.peg.1032

18. IMP 1,2-hydrolase (decyclizing) (rxn00832_c0), EC 2.1.2.3, 3.5.4.10
   H2O + IMP ⇌ FAICAR  (cytosol_0)
   Genes: fig|269797.17.peg.686 and fig|269797.17.peg.686

19. ATP:inosine 5'-phosphotransferase (rxn00835_c0), EC 2.7.1.73
   ATP + Inosine ⇌ ADP + H+ + IMP  (cytosol_0)
   Genes: fig|269797.17.peg.3455

20. 5 phosphoribosylamine diphosphate phospho alpha D ribosyltransferase glutamate amidating (rxn00790_c0), EC 2.4.2.14
   H2O + L-Glutamine + PRPP → PPi + L-Glutamate + H+ + 5-Phosphoribosylamine  (cytosol_0)
   Genes: fig|269797.17.peg.4173 or fig|269797.17.peg.4334

21. 5-Phospho-D-ribosylamine:glycine ligase (ADP-forming) (rxn02895_c0), EC 6.3.4.13
   ATP + Glycine + 5-Phosphoribosylamine → ADP + Phosphate + H+ + GAR  (cytosol_0)
   Genes: fig|269797.17.peg.4191

22. ATP GDP phosphotransferase (rxn00237_c0), EC 2.7.4.6
   ATP + GDP ⇌ ADP + GTP  (cytosol_0)
   Genes: fig|269797.17.peg.4044

23. GMP diphosphate 5 phospho alpha D ribosyltransferase (rxn00915_c0), EC 2.4.2.22, 2.4.2.7, 2.4.2.8
   PRPP + Guanine → PPi + H+ + GMP  (cytosol_0)
   Genes: fig|269797.17.peg.1091 or fig|269797.17.peg.3797

24. 1 5 Phosphoribosyl 5 amino 4 carboxyimidazole L aspartate ligase ADP forming (rxn03147_c0), EC 6.3.2.6
   ATP + L-Aspartate + 5'-Phosphoribosyl-4-carboxy-5-aminoimidazole → ADP + Phosphate + H+ + SAICAR  (cytosol_0)
   Genes: (fig|269797.17.peg.3937 or fig|269797.17.peg.640 or fig|269797.17.peg.641) or fig|269797.17.peg.1032

25. ATP IDP phosphotransferase (rxn00515_c0), EC 2.7.4.6
   ATP + IDP ⇌ ADP + ITP  (cytosol_0)
   Genes: fig|269797.17.peg.4044

26. ADPribose ribophosphohydrolase (rxn00775_c0), EC 3.6.1.-, 3.6.1.13, 3.6.1.21
   H2O + ADPribose → AMP + 2 H+ + ribose-5-phosphate  (cytosol_0)
   Genes: fig|269797.17.peg.1050

27. ATP diphosphate lyase cyclizing 3 5 cyclic AMP forming (rxn00065_c0), EC 4.6.1.1
   ATP → PPi + H+ + cAMP  (cytosol_0)
   Genes: fig|269797.17.peg.659 or fig|269797.17.peg.659

28. Adenosine 3',5'-phosphate 5'-nucleotidohydrolase (rxn00140_c0), EC 3.1.4.17, 3.1.4.53
   H2O + cAMP ⇌ AMP + H+  (cytosol_0)
   Genes: fig|269797.17.peg.1460 or fig|269797.17.peg.3793

29. ATP dAMP phosphotransferase (rxn01127_c0), EC 2.7.4.11, 2.7.4.3
   ATP + H+ + dAMP ⇌ ADP + dADP  (cytosol_0)
   Genes: fig|269797.17.peg.125

30. ATP dADP phosphotransferase (rxn00839_c0), EC 2.7.4.6
   ATP + dADP ⇌ ADP + dATP  (cytosol_0)
   Genes: fig|269797.17.peg.4044

31. 5-Hydroxyisourate amidohydrolase (rxn04453_c0), EC 3.5.2.17
   H2O + 5-Hydroxyisourate → H+ + 5-Hydroxy-2-oxo-4-ureido-2,5-dihydro-1H-imidazole-5-carboxylate  (cytosol_0)
   Genes: fig|269797.17.peg.2098

32. rxn04457 (rxn04457_c0)
   5-Hydroxy-2-oxo-4-ureido-2,5-dihydro-1H-imidazole-5-carboxylate → CO2 + (R)-Allantoin  (cytosol_0)
   Genes: unknown gene

33. Guanine aminohydrolase (rxn01225_c0), EC 3.5.4.3
   H2O + H+ + Guanine → NH3 + XAN  (cytosol_0)
   Genes: fig|269797.17.peg.3656

34. XMP:pyrophosphate phosphoribosyltransferase (rxn01544_c0), EC 2.4.2.22, 2.4.2.8
   PRPP + XAN → PPi + H+ + XMP  (cytosol_0)
   Genes: fig|269797.17.peg.1091 or fig|269797.17.peg.3797

35. 2 Deoxyadenosine 5 triphosphate oxydized thioredoxin 2 oxidoreductase (rxn05232_c0), EC 1.17.4.2
   ATP + trdrd → H2O + dATP + trdox  (cytosol_0)
   Genes: fig|269797.17.peg.1232

36. Adenosine phosphate alpha D ribosyltransferase (rxn01138_c0), EC 2.4.2.1
   Adenosine + Phosphate → Ribose 1-phosphate + Adenine  (cytosol_0)
   Genes: unknown gene